Model Exported from COBRA Toolbox (emilpaulitz/PCM): MetaCyc:ammonia assimilation cycle II
Organism: an organism or community that the file does not name
4 reactions and 4 genes.

- Adenosine 5-triphosphate + Glutamate + Ammonia + 1.55063 prot_G01295 -> Adenosine 5-diphosphate + Orthophosphate + Glutamine + H+, proton in the chloroplast. Gln synthetase (EC 6.3.1.2), encoded by ATTaz_0_5G35770.
- alpha-Ketoglutarate, 2-Oxoglutarate + Glutamine + 2 H+, proton + 2 Reduced ferredoxin + 0.30047 prot_G00620 -> 2 Glutamate + 2 Oxidized ferredoxin in the chloroplast. L-glutamate:ferredoxin oxidoreductase (transaminating) (EC 1.4.7.1), encoded by ATTaz_0_2G40130.
- alpha-Ketoglutarate, 2-Oxoglutarate + Glutamine + 2 H+, proton + 2 Reduced ferredoxin + 0.298901 prot_G01238 -> 2 Glutamate + 2 Oxidized ferredoxin in the chloroplast. L-glutamate:ferredoxin oxidoreductase (transaminating) (EC 1.4.7.1), encoded by ATTaz_0_5G13060.
- alpha-Ketoglutarate, 2-Oxoglutarate + Glutamine + 2 H+, proton + 2 Reduced ferredoxin + 0.409521 prot_G01307 -> 2 Glutamate + 2 Oxidized ferredoxin in the chloroplast. L-glutamate:ferredoxin oxidoreductase (transaminating) (EC 1.4.7.1), encoded by ATTaz_0_5G52130.

Genes: ATTaz_0_5G35770, ATTaz_0_2G40130, ATTaz_0_5G13060, ATTaz_0_5G52130